Paracoccus_lumpedNitrification_completeMedia (Riemer1818/cattlelyst_models_2021): L-idonate degradation
Organism: Paracoccus denitrificans
4 reactions and 3 genes.
The model file names no subsystems; reactions are grouped by the subsystem or pathway that their identifiers have in BiGG, VMH, KEGG or MetaCyc, so a group may be only a fragment of its pathway.

1. D-Gluconate:NAD+ 5-oxidoreductase (rxn01276_c0), EC 1.1.1.69
   NAD + GLCN ⇌ NADH + H+ + 5-Dehydrogluconate  (cytosol_0)
   Genes: fig|266.10.peg.4602 or fig|266.10.peg.4694

2. D-Gluconate:NADP+ 5-oxidoreductase (rxn01278_c0), EC 1.1.1.69
   NADP + GLCN ⇌ NADPH + H+ + 5-Dehydrogluconate  (cytosol_0)
   Genes: fig|266.10.peg.4694 or fig|266.10.peg.4602

3. L-Idonate:NADP oxidoreductase (rxn03954_c0), EC 1.1.1.128, 1.1.1.264
   NADP + L-Idonate ⇌ NADPH + H+ + 5-Dehydrogluconate  (cytosol_0)
   Genes: fig|266.10.peg.684 or fig|266.10.peg.684

4. L-Idonate:NAD oxidoreductase (rxn03953_c0), EC 1.1.1.264, 1.1.1.366
   NAD + L-Idonate ⇌ NADH + H+ + 5-Dehydrogluconate  (cytosol_0)
   Genes: fig|266.10.peg.684 or fig|266.10.peg.684

Genes: fig|266.10.peg.4602, fig|266.10.peg.4694, fig|266.10.peg.684